A KEGG organism pathway
Organism: Megalopta genalis (Eukaryotes > Animals > Insects > Hymenoptera) (part 9 of 9)
Genes are placed on KEGG's reference pathway by orthology. The organism may not use every step.

[Further reactions]
- Protein lysine <=> Protein N6-methyl-L-lysine. Protein lysine + S-Adenosyl-L-methionine <=> Protein N6-methyl-L-lysine + S-Adenosyl-L-homocysteine (R03875, EC 2.1.1.354, 2.1.1.355, 2.1.1.356, 2.1.1.357, 2.1.1.359, 2.1.1.360, 2.1.1.361, 2.1.1.367, 2.1.1.60). Catalysed by [histone H3]-lysine9 N-methyltransferase (ecotropic virus integration site 1 protein): 117218726; [histone H3]-lysine4 N-trimethyltransferase ASH1L: ash1 (117222975); [histone H3]-lysine4 N-trimethyltransferase MLL1: trx (117222829); [histone H3]-lysine4 N-trimethyltransferase MLL3: 117218165; [histone H3]-lysine4 N-trimethyltransferase MLL5: upSET (117220916); [histone H3]-lysine9 N-trimethyltransferase SUV39H: 117227427; [histone H3]-lysine9 N-trimethyltransferase EHMT: G9a (117220420); [histone H3]-lysine4 N-trimethyltransferase SETD1: Set1 (117223488); [histone H3]-lysine36 N-trimethyltransferase: Set2 (117221020); [histone H3]-lysine36 N-dimethyltransferase NSD2: NSD (117223541); [histone H3]-lysine4/36 N-trimethyltransferase SMYD: Smyd3 (117217956); [histone H3]-lysine79 N-trimethyltransferase: gpp (117219356); [histone H4]-lysine20 N-methyltransferase SETD8: Set8 (117221976); [histone H3]-lysine27 N-trimethyltransferase EZH2: E(z) (117228010); [histone H3]-lysine36 N-dimethyltransferase SETMAR: 117218387, 117219666, 117223255, 117223293, 117227029; calmodulin-lysine N-methyltransferase: 117220843.
- Protein N6-methyl-L-lysine <=> Protein N6,N6-dimethyl-L-lysine. S-Adenosyl-L-methionine + Protein N6-methyl-L-lysine <=> S-Adenosyl-L-homocysteine + Protein N6,N6-dimethyl-L-lysine (R04866, EC 2.1.1.354, 2.1.1.355, 2.1.1.356, 2.1.1.357, 2.1.1.359, 2.1.1.360, 2.1.1.362, 2.1.1.60). Catalysed by [histone H3]-lysine4 N-trimethyltransferase ASH1L: ash1; [histone H3]-lysine4 N-trimethyltransferase MLL1: trx; [histone H3]-lysine4 N-trimethyltransferase MLL3: 117218165; [histone H3]-lysine4 N-trimethyltransferase MLL5: upSET; [histone H3]-lysine9 N-trimethyltransferase SUV39H: 117227427; [histone H3]-lysine9 N-trimethyltransferase EHMT: G9a; [histone H3]-lysine4 N-trimethyltransferase SETD1: Set1; [histone H3]-lysine36 N-trimethyltransferase: Set2; [histone H3]-lysine36 N-dimethyltransferase NSD2: NSD; [histone H3]-lysine4/36 N-trimethyltransferase SMYD: Smyd3; [histone H3]-lysine79 N-trimethyltransferase: gpp; [histone H4]-N-methyl-L-lysine20 N-methyltransferase: Hmt4-20 (117229524); [histone H3]-lysine27 N-trimethyltransferase EZH2: E(z); [histone H3]-lysine36 N-dimethyltransferase SETMAR: 117218387, 117219666, 117223255, 117223293, 117227029; calmodulin-lysine N-methyltransferase: 117220843.
- Protein N6,N6-dimethyl-L-lysine <=> Protein N6,N6,N6-trimethyl-L-lysine. S-Adenosyl-L-methionine + Protein N6,N6-dimethyl-L-lysine <=> S-Adenosyl-L-homocysteine + Protein N6,N6,N6-trimethyl-L-lysine (R04867, EC 2.1.1.354, 2.1.1.355, 2.1.1.356, 2.1.1.359, 2.1.1.360, 2.1.1.366, 2.1.1.60). Catalysed by [histone H3]-lysine4 N-trimethyltransferase ASH1L: ash1; [histone H3]-lysine4 N-trimethyltransferase MLL1: trx; [histone H3]-lysine4 N-trimethyltransferase MLL3: 117218165; [histone H3]-lysine4 N-trimethyltransferase MLL5: upSET; [histone H3]-lysine9 N-trimethyltransferase SUV39H: 117227427; [histone H3]-lysine9 N-trimethyltransferase EHMT: G9a; [histone H3]-N6,N6-dimethyl-lysine9 N-methyltransferase: egg (117223965); [histone H3]-lysine4 N-trimethyltransferase SETD1: Set1; [histone H3]-lysine36 N-trimethyltransferase: Set2; [histone H3]-lysine36 N-dimethyltransferase NSD2: NSD; [histone H3]-lysine4/36 N-trimethyltransferase SMYD: Smyd3; [histone H3]-lysine79 N-trimethyltransferase: gpp; [histone H3]-lysine27 N-trimethyltransferase EZH2: E(z); calmodulin-lysine N-methyltransferase: 117220843.
- Glutaminyl-tRNA <=> L-Glutamyl-tRNA(Gln). Glutaminyl-tRNA + L-Glutamate + Orthophosphate + ADP <=> L-Glutamyl-tRNA(Gln) + L-Glutamine + ATP + H2O (R03905, EC 6.3.5.7). Catalysed by aspartyl-tRNA(Asn)/glutamyl-tRNA(Gln) amidotransferase subunit A: GatA (117226123); aspartyl-tRNA(Asn)/glutamyl-tRNA(Gln) amidotransferase subunit B: GatB (117228675).
- 3-Hydroxyisovaleryl-CoA <=> 3-Methylcrotonyl-CoA. 3-Hydroxyisovaleryl-CoA <=> 3-Methylcrotonyl-CoA + H2O (R04137, EC 4.2.1.17). Catalysed by enoyl-CoA hydratase: Echs1; enoyl-CoA hydratase / long-chain 3-hydroxyacyl-CoA dehydrogenase: Mtpalpha.
- 2-Acyl-1-alkyl-sn-glycero-3-phosphate <=> 1-Alkyl-2-acylglycerol. 2-Acyl-1-alkyl-sn-glycero-3-phosphate + H2O <=> 1-Alkyl-2-acylglycerol + Orthophosphate (R04162, EC 3.1.3.4). Catalysed by phospholipid phosphatase: 117219421, wun.
- Globoside <=> alpha-D-Galactosyl-(1->4)-beta-D-galactosyl-(1->4)-beta-D-glucosyl-(1<->1)-ceramide. alpha-D-Galactosyl-(1->4)-beta-D-galactosyl-(1->4)-beta-D-glucosyl-(1<->1)-ceramide + N-Acetyl-D-galactosamine <=> Globoside + H2O (R04184, EC 3.2.1.52). Catalysed by hexosaminidase: Hexo1.
- (2S,3S)-3-Hydroxy-2-methylbutanoyl-CoA <=> 2-Methylacetoacetyl-CoA. (2S,3S)-3-Hydroxy-2-methylbutanoyl-CoA + NAD+ <=> 2-Methylacetoacetyl-CoA + NADH + H+ (R04203, EC 1.1.1.178, 1.1.1.35). Catalysed by 3-hydroxyacyl-CoA dehydrogenase / 3-hydroxy-2-methylbutyryl-CoA dehydrogenase: scu (117223643), 117223858.
- (2S,3S)-3-Hydroxy-2-methylbutanoyl-CoA <=> 2-Methylbut-2-enoyl-CoA. (2S,3S)-3-Hydroxy-2-methylbutanoyl-CoA <=> 2-Methylbut-2-enoyl-CoA + H2O (R04204, EC 4.2.1.17). Catalysed by enoyl-CoA hydratase: Echs1; enoyl-CoA hydratase / long-chain 3-hydroxyacyl-CoA dehydrogenase: Mtpalpha.
- 2-Methylbut-2-enoyl-CoA <=> (S)-2-Methylbutanoyl-CoA. (S)-2-Methylbutanoyl-CoA + Acceptor <=> 2-Methylbut-2-enoyl-CoA + Reduced acceptor (R03172, EC 1.3.8.1, 1.3.8.5, 1.3.8.7). Catalysed by butyryl-CoA dehydrogenase: Arc42; acyl-CoA dehydrogenase: Mcad; short-chain 2-methylacyl-CoA dehydrogenase: 117218232.
- 2-Aminoethylphosphonate <=> CMP-2-aminoethylphosphonate. CTP + 2-Aminoethylphosphonate <=> Diphosphate + CMP-2-aminoethylphosphonate (R04247, EC 2.7.7.14). Catalysed by ethanolamine-phosphate cytidylyltransferase: Pect.
- CMP-2-aminoethylphosphonate <=> Diacylglyceryl-2-aminoethylphosphonate. CMP-2-aminoethylphosphonate + 1,2-Diacyl-sn-glycerol <=> CMP + Diacylglyceryl-2-aminoethylphosphonate (R04920, EC 2.7.8.1). Catalysed by ethanolaminephosphotransferase: 117221050; choline/ethanolamine phosphotransferase: bbc.
- O-1-Alk-1-enyl-2-acyl-sn-glycero-3-phosphoethanolamine <=> 1-Alkyl-2-acylglycerophosphoethanolamine. 1-Alkyl-2-acylglycerophosphoethanolamine + 2 Ferrocytochrome b5 + Oxygen + 2 H+ <=> O-1-Alk-1-enyl-2-acyl-sn-glycero-3-phosphoethanolamine + 2 Ferricytochrome b5 + 2 H2O (R04571, EC 1.14.19.77). Catalysed by plasmanylethanolamine desaturase: Kua (117224439).
- O-1-Alk-1-enyl-2-acyl-sn-glycero-3-phosphoethanolamine <=> 1-Alkenyl-2-acylglycerol. O-1-Alk-1-enyl-2-acyl-sn-glycero-3-phosphoethanolamine + CMP <=> 1-Alkenyl-2-acylglycerol + CDP-ethanolamine (R07384, EC 2.7.8.1). Catalysed by ethanolaminephosphotransferase: 117221050; choline/ethanolamine phosphotransferase: bbc.
- O-1-Alk-1-enyl-2-acyl-sn-glycero-3-phosphoethanolamine <=> 2-Acyl-1-(1-alkenyl)-sn-glycero-3-phosphate. O-1-Alk-1-enyl-2-acyl-sn-glycero-3-phosphoethanolamine + H2O <=> 2-Acyl-1-(1-alkenyl)-sn-glycero-3-phosphate + Ethanolamine (R07385, EC 3.1.4.4). Catalysed by phospholipase D1/2: Pld; phospholipase D3/4: 117221748.
- Phosphatidylinositol-3,4,5-trisphosphate <=> 1-Phosphatidyl-D-myo-inositol 4,5-bisphosphate. Phosphatidylinositol-3,4,5-trisphosphate + H2O <=> 1-Phosphatidyl-D-myo-inositol 4,5-bisphosphate + Orthophosphate (R04513, EC 3.1.3.67). Catalysed by phosphatidylinositol-3,4,5-trisphosphate 3-phosphatase and dual-specificity protein phosphatase PTEN: Pten.
- Phosphatidylinositol-3,4,5-trisphosphate <=> 1-Phosphatidyl-D-myo-inositol 4,5-bisphosphate. ATP + 1-Phosphatidyl-D-myo-inositol 4,5-bisphosphate <=> ADP + Phosphatidylinositol-3,4,5-trisphosphate (R04545, EC 2.7.1.153). Catalysed by phosphatidylinositol-4,5-bisphosphate 3-kinase catalytic subunit alpha/beta/delta: Pi3K92E (117229750).
- D-Galactosyl-N-acetyl-D-galactosaminyl-(N-acetylneuraminyl)-D-galactosyl-D-glucosylceramide <=> N-Acetyl-D-galactosaminyl-(N-acetylneuraminyl)-D-galactosyl-D-glucosylceramide. D-Galactosyl-N-acetyl-D-galactosaminyl-(N-acetylneuraminyl)-D-galactosyl-D-glucosylceramide + H2O <=> N-Acetyl-D-galactosaminyl-(N-acetylneuraminyl)-D-galactosyl-D-glucosylceramide + D-Galactose (R04633, EC 3.2.1.23). Catalysed by beta-galactosidase: 117219754.
- N-Acetyl-D-galactosaminyl-(N-acetylneuraminyl)-D-galactosyl-D-glucosylceramide <=> GM3. N-Acetyl-D-galactosaminyl-(N-acetylneuraminyl)-D-galactosyl-D-glucosylceramide + H2O <=> GM3 + N-Acetyl-D-galactosamine (R04586, EC 3.2.1.52). Catalysed by hexosaminidase: Hexo1.
- 5-Hydroxyindoleacetaldehyde <=> 5-Hydroxyindoleacetate. 5-Hydroxyindoleacetaldehyde + NAD+ + H2O <=> 5-Hydroxyindoleacetate + H+ + NADH (R04903, EC 1.2.1.3). Catalysed by aldehyde dehydrogenase (NAD+): Aldh, 117223974; aldehyde dehydrogenase family 7 member A1: Aldh7A1.
- 5-Hydroxykynurenamine <=> 5-Hydroxykynurenine. 5-Hydroxykynurenamine + CO2 <=> 5-Hydroxykynurenine (R04909, EC 4.1.1.28). Catalysed by aromatic-L-amino-acid/L-tryptophan decarboxylase: 117223241.
- Se-Methyl-L-selenocysteine <=> Methaneselenol. Se-Methyl-L-selenocysteine + H2O <=> Pyruvate + Ammonia + Methaneselenol (R09366, EC 4.4.1.1, 4.4.1.13). Catalysed by kynurenine---oxoglutarate transaminase / cysteine-S-conjugate beta-lyase / glutamine---phenylpyruvate transaminase: Kyat; cystathionine gamma-lyase: Cth.
- L-Selenocystathionine <=> Selenohomocysteine. L-Selenocystathionine + H2O <=> Selenohomocysteine + Ammonia + Pyruvate (R04941, EC 4.4.1.13). Catalysed by kynurenine---oxoglutarate transaminase / cysteine-S-conjugate beta-lyase / glutamine---phenylpyruvate transaminase: Kyat.
- L-Selenomethionine <=> Methaneselenol. L-Selenomethionine + H2O <=> Methaneselenol + Ammonia + 2-Oxobutanoate (R04770, EC 4.4.1.1). Catalysed by cystathionine gamma-lyase: Cth.
- L-Selenomethionine <=> Selenomethionyl-tRNA(Met). ATP + L-Selenomethionine + tRNA(Met) <=> AMP + Diphosphate + Selenomethionyl-tRNA(Met) (R04773, EC 6.1.1.10). Catalysed by methionyl-tRNA synthetase: MetRS-m (117221123), MetRS (117230116).
- D-Urobilinogen <=> Bilirubin beta-diglucuronide. Bilirubin beta-diglucuronide + 2 H2O + 3 Reduced acceptor <=> D-Urobilinogen + 2 D-Glucuronate + 3 Acceptor (R04979, EC 3.2.1.31). Catalysed by beta-glucuronidase: 117222677.
- GA1 <=> GA2. GA1 + H2O <=> GA2 + D-Galactose (R05112, EC 3.2.1.23). Catalysed by beta-galactosidase: 117219754.
- GA2 <=> Lactosylceramide. GA2 + H2O <=> Lactosylceramide + N-Acetyl-D-galactosamine (R03492, EC 3.2.1.52). Catalysed by hexosaminidase: Hexo1.
- trans-3-Chloroacrylic acid <=> trans-3-Chloroallyl aldehyde. trans-3-Chloroallyl aldehyde + H2O <=> trans-3-Chloroacrylic acid + 2 H+ (R05237, EC 1.2.1.3). Catalysed by aldehyde dehydrogenase (NAD+): Aldh, 117223974.
- trans-3-Chloroallyl aldehyde <=> trans-3-Chloro-2-propene-1-ol. trans-3-Chloro-2-propene-1-ol + NAD+ <=> trans-3-Chloroallyl aldehyde + NADH + H+ (R05233, EC 1.1.1.1). Catalysed by S-(hydroxymethyl)glutathione dehydrogenase / alcohol dehydrogenase: Fdh.
- cis-3-Chloroacrylic acid <=> cis-3-Chloroallyl aldehyde. cis-3-Chloroallyl aldehyde + H2O <=> cis-3-Chloroacrylic acid + 2 H+ (R05238, EC 1.2.1.3). Catalysed by aldehyde dehydrogenase (NAD+): Aldh, 117223974.
- cis-3-Chloroallyl aldehyde <=> cis-3-Chloro-2-propene-1-ol. cis-3-Chloro-2-propene-1-ol + NAD+ <=> cis-3-Chloroallyl aldehyde + NADH + H+ (R05234, EC 1.1.1.1). Catalysed by S-(hydroxymethyl)glutathione dehydrogenase / alcohol dehydrogenase: Fdh.
- Chloroacetic acid <=> Chloroacetaldehyde. Chloroacetaldehyde + NAD+ + H2O <=> Chloroacetic acid + NADH + H+ (R05286, EC 1.2.1.3). Catalysed by aldehyde dehydrogenase (NAD+): Aldh, 117223974.
- Reduced riboflavin <=> Riboflavin. Reduced riboflavin + NADP+ <=> Riboflavin + NADPH + H+ (R05707, EC 1.5.1.30). Catalysed by biliverdin reductase / flavin reductase: 117219339.
- 1-Phosphatidyl-1D-myo-inositol 3,5-bisphosphate <=> 1-Phosphatidyl-1D-myo-inositol 3-phosphate. ATP + 1-Phosphatidyl-1D-myo-inositol 3-phosphate <=> ADP + 1-Phosphatidyl-1D-myo-inositol 3,5-bisphosphate (R05802, EC 2.7.1.150). Catalysed by 1-phosphatidylinositol-3-phosphate 5-kinase: fab1 (117222746).
- Forssman antigen <=> Globoside. H2O + Forssman antigen <=> N-Acetyl-D-galactosamine + Globoside (R05966, EC 3.2.1.49). Catalysed by alpha-N-acetylgalactosaminidase: 117220488, 117228319.
- Globo-H <=> Galactosylgloboside. GDP-L-fucose + Galactosylgloboside <=> GDP + Globo-H (R05968, EC 2.4.1.69). Catalysed by galactoside 2-L-fucosyltransferase 1/2: 117229000.
- L-Allothreonine <=> Glycine. L-Allothreonine <=> Glycine + Acetaldehyde (R06171, EC 4.1.2.48). Catalysed by threonine aldolase: 117227040.
- Gal-TypeIIA glycolipid <=> Type IIIH glycolipid. GDP-L-fucose + Gal-TypeIIA glycolipid <=> GDP + Type IIIH glycolipid (R06031, EC 2.4.1.69). Catalysed by galactoside 2-L-fucosyltransferase 1/2: 117229000.
- 15(S)-HPETE <=> (15S)-15-Hydroxy-5,8,11-cis-13-trans-eicosatetraenoate. 2 Glutathione + 15(S)-HPETE <=> Glutathione disulfide + (15S)-15-Hydroxy-5,8,11-cis-13-trans-eicosatetraenoate + H2O (R07035, EC 1.11.1.12). Catalysed by phospholipid-hydroperoxide glutathione peroxidase: 117219236.
- 1-(1-Alkenyl)-sn-glycero-3-phosphoethanolamine <=> O-1-Alk-1-enyl-2-acyl-sn-glycero-3-phosphoethanolamine. O-1-Alk-1-enyl-2-acyl-sn-glycero-3-phosphoethanolamine + H2O <=> 1-(1-Alkenyl)-sn-glycero-3-phosphoethanolamine + Carboxylate (R07379, EC 3.1.1.4). Catalysed by secretory phospholipase A2: 117221362, 117222090, 117224215, GXIVsPLA2; calcium-independent phospholipase A2: iPLA2-VIA.
- 1-(1-Alkenyl)-sn-glycero-3-phosphoethanolamine <=> 1-(1-Alkenyl)-sn-glycero-3-phosphate. 1-(1-Alkenyl)-sn-glycero-3-phosphoethanolamine + H2O <=> 1-(1-Alkenyl)-sn-glycero-3-phosphate + Ethanolamine (R07388, EC 3.1.4.39). Catalysed by lysophospholipase D: 117218707.
- 9-cis-Retinol <=> 9-cis-Retinal. 9-cis-Retinol + NADP+ <=> 9-cis-Retinal + NADPH + H+ (R08383, EC 1.1.1.-). Catalysed by dehydrogenase/reductase SDR family member 4: 117228713, 117228716; retinol dehydrogenase 12: 117225076.
- N-Acetyl-D-galactosamine <=> N-Acetyl-alpha-D-galactosamine 1-phosphate. N-Acetyl-D-galactosamine + ATP <=> N-Acetyl-alpha-D-galactosamine 1-phosphate + ADP (R08967, EC 2.7.1.157). Catalysed by N-acetylgalactosamine kinase: Galk (117221445).
- FADH2 <=> FAD. FAD + NADPH + H+ <=> FADH2 + NADP+ (R09520, EC 1.5.1.30). Catalysed by biliverdin reductase / flavin reductase: 117219339.
- Phosphatidylinositol-3,4,5-trisphosphate <=> 1-Phosphatidyl-1D-myo-inositol 3,4-bisphosphate. Phosphatidylinositol-3,4,5-trisphosphate + H2O <=> 1-Phosphatidyl-1D-myo-inositol 3,4-bisphosphate + Orthophosphate (R09827, EC 3.1.3.36). Catalysed by inositol polyphosphate 5-phosphatase INPP5B/F: Ocrl; inositol polyphosphate 5-phosphatase INPP5E: INPP5E; synaptojanin: Synj.
- Leukotriene C4 <=> Leukotriene D4. Leukotriene C4 + H2O <=> Leukotriene D4 + L-Glutamate (R09875, EC 3.4.19.14). Catalysed by gamma-glutamyltranspeptidase / glutathione hydrolase / leukotriene-C4 hydrolase: 117219311, 117223172.
- 2,3-Epoxymenaquinone <=> Menaquinol. 2,3-Epoxymenaquinone + Gla protein + H2O <=> Menaquinol + Gla protein precursor + CO2 + Oxygen (R09991, EC 4.1.1.90). Catalysed by vitamin K-dependent gamma-carboxylase: GC.
- 2,3-Epoxymenaquinone <=> Menaquinone. 2,3-Epoxymenaquinone + Dithiothreitol <=> Menaquinone + Oxidized dithiothreitol + H2O (R09992, EC 1.17.4.4). Catalysed by vitamin-K-epoxide reductase (warfarin-sensitive): Vkor.
- Very-long-chain (3R)-3-hydroxyacyl-CoA <=> Very-long-chain 3-oxoacyl-CoA. Very-long-chain (3R)-3-hydroxyacyl-CoA + NADP+ <=> Very-long-chain 3-oxoacyl-CoA + NADPH + H+ (R10826, EC 1.1.1.330). Catalysed by 17beta-estradiol 17-dehydrogenase / very-long-chain 3-oxoacyl-CoA reductase: 117221921, 117223596.
- Very-long-chain (3R)-3-hydroxyacyl-CoA <=> Very-long-chain trans-2,3-dehydroacyl-CoA. Very-long-chain (3R)-3-hydroxyacyl-CoA <=> Very-long-chain trans-2,3-dehydroacyl-CoA + H2O (R10827, EC 4.2.1.134). Catalysed by very-long-chain (3R)-3-hydroxyacyl-CoA dehydratase: Hacd2 (117220578), Hacd1 (117223346).
- 1-Phosphatidyl-1D-myo-inositol 3,5-bisphosphate <=> 1-Phosphatidyl-1D-myo-inositol 5-phosphate. 1-Phosphatidyl-1D-myo-inositol 3,5-bisphosphate + H2O <=> 1-Phosphatidyl-1D-myo-inositol 5-phosphate + Orthophosphate (R10928, EC 3.1.3.95). Catalysed by myotubularin-related protein 1/2: mtm (117217938); myotubularin-related protein 3/4: 117226851; myotubularin-related protein 6/7/8: Mtmr6 (117227082); myotubularin-related protein 14: EDTP (117224324).
- 1-Phosphatidyl-1D-myo-inositol 5-phosphate <=> 1-Phosphatidyl-D-myo-inositol 4,5-bisphosphate. ATP + 1-Phosphatidyl-1D-myo-inositol 5-phosphate <=> ADP + 1-Phosphatidyl-D-myo-inositol 4,5-bisphosphate (R05803, EC 2.7.1.149). Catalysed by 1-phosphatidylinositol-5-phosphate 4-kinase: PIP4K (117226460).
- (S)-2-Aminobutanoate <=> 2-Oxobutanoate. (S)-2-Aminobutanoate + 2-Oxoglutarate <=> 2-Oxobutanoate + L-Glutamate (R10991, EC 2.6.1.42). Catalysed by branched-chain amino acid aminotransferase: Bcat.
- (S)-2-Aminobutanoate <=> 2-Oxobutanoate. L-Alanine + 2-Oxobutanoate <=> Pyruvate + (S)-2-Aminobutanoate (R10992, EC 2.6.1.44). Catalysed by alanine-glyoxylate transaminase / (R)-3-amino-2-methylpropionate-pyruvate transaminase: 117229903.
- (S)-2-Aminobutanoate <=> gamma-L-Glutamyl-L-2-aminobutyrate. ATP + L-Glutamate + (S)-2-Aminobutanoate <=> ADP + Orthophosphate + gamma-L-Glutamyl-L-2-aminobutyrate (R10993, EC 6.3.2.2). Catalysed by glutamate---cysteine ligase catalytic subunit: Gclc; glutamate---cysteine ligase regulatory subunit: Gclm.
- gamma-L-Glutamyl-L-2-aminobutyrate <=> Ophthalmate. ATP + gamma-L-Glutamyl-L-2-aminobutyrate + Glycine <=> ADP + Orthophosphate + Ophthalmate (R10994, EC 6.3.2.3). Catalysed by glutathione synthase: 117229455, 117229679.
- 1-Phosphatidyl-1D-myo-inositol 3,5-bisphosphate <=> 1-Phosphatidyl-1D-myo-inositol 3-phosphate. 1-Phosphatidyl-1D-myo-inositol 3,5-bisphosphate + H2O <=> 1-Phosphatidyl-1D-myo-inositol 3-phosphate + Orthophosphate (R12124, EC 3.1.3.-). Catalysed by phosphatidylinositol 3,5-bisphosphate 5-phosphatase: FIG4 (117227161).
- Polyprenol <=> Dolichol. Dolichol + NADP+ <=> Polyprenol + NADPH + H+ (R12299, EC 1.3.1.94). Catalysed by 3-oxo-5-alpha-steroid 4-dehydrogenase 3 / polyprenol reductase: 117223828.
- Dolichol <=> Dolichyl phosphate. CTP + Dolichol <=> CDP + Dolichyl phosphate (R01018, EC 2.7.1.108). Catalysed by dolichol kinase: Dolk (117218374).
- Dolichal <=> ditrans,polycis-Polyprenal. Dolichal + NADP+ <=> ditrans,polycis-Polyprenal + NADPH + H+ (R13444, EC 1.3.1.94). Catalysed by 3-oxo-5-alpha-steroid 4-dehydrogenase 3 / polyprenol reductase: 117223828.
- C22966 <=> C22967. C22966 + H2O <=> C22967 + Unsaturated fatty acid (R13395, EC 3.1.1.-). Catalysed by post-GPI attachment to proteins factor 3: PGAP3.
- Acyl-[acyl-carrier protein] + Malonyl-[acyl-carrier protein] <=> 3-Oxoacyl-[acyl-carrier protein] + CO2 + Acyl-carrier protein (R02768, EC 2.3.1.179). Catalysed by 3-oxoacyl-[acyl-carrier-protein] synthase II: 117222317.

[Other genes on the map]
- RFeSP (117218497): cytochrome b-c1 complex subunit Rieske, mitochondrial [K00411; EC 7.1.1.8]
- 117221764: cytochrome b-c1 complex subunit Rieske, mitochondrial-like [K00411; EC 7.1.1.8]
- Cyt-c1 (117217420): cytochrome c1, heme protein, mitochondrial [K00413]
- UQCR-C2 (117225975): cytochrome b-c1 complex subunit 2, mitochondrial [K00415]
- UQCR-11 (117223487): cytochrome b-c1 complex subunit 6, mitochondrial-like [K00416]
- 117224809: cytochrome b-c1 complex subunit 7-like [K00417]
- 117228040: cytochrome b-c1 complex subunit 7-like [K00417]
- ox (117229141): cytochrome b-c1 complex subunit 9 [K00419]
- 117222237: acyl-CoA Delta(11) desaturase [K00507; EC 1.14.19.1]
- 117222279: (11Z)-hexadec-11-enoyl-CoA conjugase-like [K00507; EC 1.14.19.1]
- 117222289: acyl-CoA Delta(11) desaturase-like [K00507; EC 1.14.19.1]
- 117222290: acyl-CoA Delta(11) desaturase isoform X1 [K00507; EC 1.14.19.1]
- 117224636: acyl-CoA desaturase-like isoform X1 [K00507; EC 1.14.19.1]
- 117225733: (11Z)-hexadec-11-enoyl-CoA conjugase-like [K00507; EC 1.14.19.1]
- 117228158: acyl-CoA Delta(11) desaturase-like [K00507; EC 1.14.19.1]
- 117229940: delta(9)-fatty-acid desaturase fat-6-like [K00507; EC 1.14.19.1]
- Hsepi (117225220): D-glucuronyl C5-epimerase B [K01793; EC 5.1.3.17]
- ATPsynB (117222842): ATP synthase subunit b, mitochondrial [K02127]
- ATPsynC (117224070): ATP synthase lipid-binding protein, mitochondrial isoform X1 [K02128]
- ATPsynE (117219552): ATP synthase subunit e, mitochondrial [K02129]
- ATPsynF (117217695): putative ATP synthase subunit f, mitochondrial [K02130]
- 117220099: ATP synthase-coupling factor 6, mitochondrial [K02131]
- blw (117224294): ATP synthase subunit alpha, mitochondrial [K02132]
- ATPsynbeta (117226101): ATP synthase subunit beta, mitochondrial [K02133; EC 7.1.2.2]
- ATPsyndelta (117220150): ATP synthase subunit delta, mitochondrial [K02134]
- 117228366: protein stunted isoform X1 [K02135]
- ATPsyngamma (117227387): ATP synthase subunit gamma, mitochondrial [K02136]
- ATPsynO (117229527): ATP synthase subunit O, mitochondrial [K02137]
- 117225976: ATP synthase subunit d, mitochondrial-like [K02138]
- 117222218: ATP synthase subunit g, mitochondrial-like [K02140]
- VhaSFD (117227995): V-type proton ATPase subunit H isoform X1 [K02144]
- 117224713: V-type proton ATPase catalytic subunit A [K02145; EC 7.1.2.2]
- VhaAC39-1 (117222211): V-type proton ATPase subunit d [K02146]
- Vha55 (117218216): V-type proton ATPase subunit B [K02147]
- Vha44 (117217552): V-type proton ATPase subunit C isoform X1 [K02148]
- Vha36-1 (117223901): V-type proton ATPase subunit D 1 [K02149]
- Vha26 (117220070): V-type proton ATPase subunit E [K02150]
- Vha14-1 (117224956): V-type proton ATPase subunit F [K02151]
- Vha13 (117226601): V-type proton ATPase subunit G [K02152]
- 117230029: V-type proton ATPase subunit e 2-like [K02153]
- 117230041: V-type proton ATPase subunit e 2-like [K02153]
- 117230050: V-type proton ATPase subunit e 2-like [K02153]
- Vha100-1 (117219181): V-type proton ATPase 116 kDa subunit a isoform X1 [K02154]
- Vha100-2 (117225347): V-type proton ATPase 116 kDa subunit a [K02154]
- Vha16 (117227917): V-type proton ATPase 16 kDa proteolipid subunit [K02155]
- Cox11 (117220184): cytochrome c oxidase assembly protein COX11, mitochondrial [K02258]
- 117224773: cytochrome c oxidase subunit 4 isoform 1, mitochondrial-like [K02263]
- COX5A (117221347): cytochrome c oxidase subunit 5A, mitochondrial [K02264]
- 117217689: cytochrome c oxidase subunit 5B, mitochondrial-like [K02265]
- 117223183: cytochrome c oxidase subunit 6A1, mitochondrial-like [K02266]
- 117228141: uncharacterized protein LOC117228141 [K02270]
- Oscillin (117217380): glucosamine-6-phosphate isomerase [K02564; EC 3.5.99.6]
- sfl (117228971): bifunctional heparan sulfate N-deacetylase/N-sulfotransferase [K02577; EC 3.5.1.-, 2.8.2.8]
- 117222549: acetyl-coenzyme A transporter 1 [K03372; EC 2.3.1.-]
- 117229215: V-type proton ATPase 21 kDa proteolipid subunit [K03661]
- 117218149: V-type proton ATPase subunit S1-like [K03662]
- ND-18 (117226978): NADH dehydrogenase [ubiquinone] iron-sulfur protein 4, mitochondrial [K03937]
- ND-13A (117228773): NADH dehydrogenase [ubiquinone] iron-sulfur protein 6, mitochondrial [K03939]
- ND-B8 (117228073): NADH dehydrogenase [ubiquinone] 1 alpha subcomplex subunit 2 [K03946]
- ND-MLRQ (117220802): cytochrome c oxidase subunit NDUFA4 [K03948]
- ND-13B (117221390): NADH dehydrogenase [ubiquinone] 1 alpha subcomplex subunit 5 [K03949]
- ND-B14 (117220696): NADH dehydrogenase [ubiquinone] 1 alpha subcomplex subunit 6 [K03950]
- 117224136: NADH dehydrogenase [ubiquinone] 1 alpha subcomplex subunit 7-like [K03951]
- ND-19 (117226802): NADH dehydrogenase [ubiquinone] 1 alpha subcomplex subunit 8 [K03952]
- ND-39 (117227080): NADH dehydrogenase [ubiquinone] 1 alpha subcomplex subunit 9, mitochondrial-like [K03953]
- 117227081: NADH dehydrogenase [ubiquinone] 1 alpha subcomplex subunit 9, mitochondrial-like [K03953]
- ND-42 (117224073): NADH dehydrogenase [ubiquinone] 1 alpha subcomplex subunit 10, mitochondrial [K03954]
- ND-ACP (117218021): acyl carrier protein, mitochondrial isoform X1 [K03955]
- Ndufb2 (117223978): NADH dehydrogenase [ubiquinone] 1 beta subcomplex subunit 2, mitochondrial-like [K03958]
- ND-B15 (117227600): uncharacterized protein LOC117227600 isoform X1 [K03960]
- ND-SGDH (117226170): NADH dehydrogenase [ubiquinone] 1 beta subcomplex subunit 5, mitochondrial [K03961]
- ND-B17 (117228415): uncharacterized protein LOC117228415 [K03962]
- ND-B18 (117225857): NADH dehydrogenase [ubiquinone] 1 beta subcomplex subunit 7 [K03963]
- ND-ASHI (117228129): NADH dehydrogenase [ubiquinone] 1 beta subcomplex subunit 8, mitochondrial [K03964]
- ND-B22 (117226945): NADH dehydrogenase [ubiquinone] 1 beta subcomplex subunit 9 [K03965]
- ND-PDSW (117226450): NADH dehydrogenase [ubiquinone] 1 beta subcomplex subunit 10 [K03966]
- 117218476: uncharacterized protein LOC117218476 [K03968]
- GAA1 (117228005): glycosylphosphatidylinositol anchor attachment 1 protein [K05289]
- PIG-T (117229683): GPI transamidase component PIG-T isoform X1 [K05292]
- PIG-U (117223932): phosphatidylinositol glycan anchor biosynthesis class U protein [K05293]
- CytC (117227284): cytochrome c-2 [K08738]
- NP15.6 (117228598): NADH dehydrogenase [ubiquinone] 1 beta subcomplex subunit 11, mitochondrial [K11351]
- ND-B17.2 (117228502): probable NADH dehydrogenase [ubiquinone] 1 alpha subcomplex subunit 12 [K11352]
- ND-B16.6 (117227922): NADH dehydrogenase [ubiquinone] 1 alpha subcomplex subunit 13 [K11353]
- 117226181: cytochrome P450 307a1-like [K14939]
- Pfrx (117225328): 6-phosphofructo-2-kinase/fructose-2, 6-bisphosphatase 1 isoform X1 [K19029; EC 2.7.1.105, 3.1.3.46]
- 117218014: aromatic-L-amino-acid decarboxylase-like [K22329; EC 4.1.1.25]
- 117218015: tyrosine decarboxylase-like isoform X1 [K22329; EC 4.1.1.25]
- 117218221: fumarylacetoacetate hydrolase domain-containing protein 2A isoform X1 [K29029; EC 5.3.2.2]

This pathway is Metabolic pathways - Megalopta genalis.
KEGG pathway mgen01100

[Modules complete in this genome]
- Serine biosynthesis, glycerate-3P => serine (M00020)
- GABA (gamma-Aminobutyrate) shunt (M00027)
- Methionine degradation (M00035)
- Ubiquinone biosynthesis, eukaryotes, 4-hydroxybenzoate + polyprenyl-PP => ubiquinone (M00128)
- De novo purine biosynthesis, PRPP + glutamine => IMP (M00048)
- Adenine ribonucleotide biosynthesis, IMP => ADP,ATP (M00049)
- Guanine ribonucleotide biosynthesis, IMP => GDP,GTP (M00050)
- Pyrimidine ribonucleotide biosynthesis, UMP => UDP/UTP,CDP/CTP (M00052)
- Inositol phosphate metabolism, PI=> PIP2 => Ins(1,4,5)P3 => Ins(1,3,4,5)P4 (M00130)
- Inositol phosphate metabolism, Ins(1,3,4,5)P4 => Ins(1,3,4)P3 => myo-inositol (M00131)
- Inositol phosphate metabolism, Ins(1,3,4)P3 => phytate (M00132)
- Polyamine biosynthesis, arginine => ornithine => putrescine (M00134)
- Deoxyribonucleotide biosynthesis, ADP/GDP/CDP/UDP => dATP/dGTP/dCTP/dUTP (M00053)
- Leucine degradation, leucine => acetoacetate + acetyl-CoA (M00036)
- beta-Oxidation, acyl-CoA synthesis (M00086)
- C1-unit interconversion, eukaryotes (M00141)
- Glycosaminoglycan biosynthesis, linkage tetrasaccharide (M00057)
- Glycosaminoglycan biosynthesis, heparan sulfate backbone (M00059)
- Cysteine biosynthesis, homocysteine + serine => cysteine (M00338)
- Tyrosine degradation, tyrosine => homogentisate (M00044)
- Succinate dehydrogenase (ubiquinone) (M00148)
- Citrate cycle, first carbon oxidation, oxaloacetate => 2-oxoglutarate (M00010)
- Citrate cycle, second carbon oxidation, 2-oxoglutarate => oxaloacetate (M00011)
- Glycolysis, core module involving three-carbon compounds (M00002)
- PRPP biosynthesis, ribose-5P => PRPP (M00005)
- Glutathione biosynthesis, glutamate => glutathione (M00118)
- Fatty acid elongation in endoplasmic reticulum (M00415)
- Pentose phosphate pathway, non-oxidative phase, fructose-6P => ribose-5P (M00007)
- Citrate cycle (TCA cycle, Krebs cycle) (M00009)
- Malonate semialdehyde pathway, propanoyl-CoA => acetyl-CoA (M00013)
- Glucuronate pathway (uronate pathway) (M00014)
- Proline biosynthesis, glutamate => proline (M00015)
- Coenzyme A biosynthesis, pantothenate => CoA (M00120)
- Acylglycerol degradation (M00098)
- Sphingosine biosynthesis (M00099)
- Sphingosine degradation (M00100)
- UDP-Glc biosynthesis, Glc => UDP-Glc (M00549)
- Glycine cleavage system (M00621)
- Galactose degradation, Leloir pathway, galactose => alpha-D-glucose-1P (M00632)
- UDP-Gal biosynthesis, Gal => UDP-Gal (M00554)
- N-glycosylation by oligosaccharyltransferase (M00072)
- N-glycan precursor trimming (M00073)
- V-type ATPase, eukaryotes (M00160)
- Fatty acid biosynthesis, initiation (M00082)
- Fatty acid biosynthesis, elongation (M00083)
- Pyruvate oxidation, pyruvate => acetyl-CoA (M00307)
- Fatty acid elongation in mitochondria (M00085)
- beta-Oxidation (M00087)
- Triacylglycerol biosynthesis (M00089)
- Phosphatidylethanolamine (PE) biosynthesis, ethanolamine => PE (M00092)
- Ceramide biosynthesis (M00094)
- beta-Oxidation, peroxisome, VLCFA (M00861)
- Heme biosynthesis, animals and fungi, glycine => heme (M00868)
- Glycogen degradation, glycogen => glucose-6P (M00855)
- Lipoic acid biosynthesis, eukaryotes, octanoyl-ACP => dihydrolipoyl-H (M00882)
- Lipoic acid biosynthesis, animals and bacteria, octanoyl-ACP => dihydrolipoyl-H => dihydrolipoyl-E2 (M00883)
- UDP-GlcNAc biosynthesis, eukaryotes, Fru-6P => UDP-GlcNAc (M00892)
- Pyrimidine deoxyribonucleotide biosynthesis, UDP => dTTP (M00938)
- Proline degradation, proline => glutamate (M00970)
- Proline metabolism (M00972)
- Guanine ribonucleotide degradation, GMP => Urate (M00959)
- Adenine ribonucleotide degradation, AMP => Urate (M00958)
- GDP-L-Fuc biosynthesis, GDP-Man => GDP-L-Fuc (M01016)
- Molting hormone biosynthesis, insects, 2,22,25-trideoxyecdysone => ecdysone => 20-hydroxyecdysone (M01013)
- UDP-GlcNAc biosynthesis, GlcNAc => UDP-GlcNAc (M01003)
- GDP-Man biosynthesis, Man => GDP-Man (M01015)
- Juvenile hormone biosynthesis, insects, farnesyl-PP => juvenile hormone III (M01047)
- GDP-Man biosynthesis, Fru-6P => GDP-Man (M01000)

[Related pathways]
- Glycolysis / Gluconeogenesis; Citrate cycle (TCA cycle); Pentose phosphate pathway; Pentose and glucuronate interconversions; Fructose and mannose metabolism; Galactose metabolism; Ascorbate and aldarate metabolism; Fatty acid biosynthesis; Fatty acid elongation; Fatty acid degradation; Steroid biosynthesis; Ubiquinone and other terpenoid-quinone biosynthesis; Oxidative phosphorylation; Arginine biosynthesis; Purine metabolism; Caffeine metabolism; Pyrimidine metabolism; Alanine, aspartate and glutamate metabolism; Glycine, serine and threonine metabolism; Cysteine and methionine metabolism; Valine, leucine and isoleucine degradation; Valine, leucine and isoleucine biosynthesis; Lysine degradation; Arginine and proline metabolism; Histidine metabolism; Tyrosine metabolism; Phenylalanine metabolism; Tryptophan metabolism; Phenylalanine, tyrosine and tryptophan biosynthesis; beta-Alanine metabolism; Taurine and hypotaurine metabolism; Phosphonate and phosphinate metabolism; Selenocompound metabolism; D-Amino acid metabolism; Glutathione metabolism; Starch and sucrose metabolism; N-Glycan biosynthesis; Other glycan degradation; Mucin type O-glycan biosynthesis; Various types of N-glycan biosynthesis; Other types of O-glycan biosynthesis; Mannose type O-glycan biosynthesis; Amino sugar and nucleotide sugar metabolism; Glycosaminoglycan degradation; Glycosaminoglycan biosynthesis - chondroitin sulfate / dermatan sulfate; Glycosaminoglycan biosynthesis - heparan sulfate / heparin; Glycerolipid metabolism; Inositol phosphate metabolism; Glycosylphosphatidylinositol (GPI)-anchor biosynthesis; Glycerophospholipid metabolism; Ether lipid metabolism; Arachidonic acid metabolism; alpha-Linolenic acid metabolism; Sphingolipid metabolism; Glycosphingolipid biosynthesis - lacto and neolacto series; Glycosphingolipid biosynthesis - globo and isoglobo series; Glycosphingolipid biosynthesis - ganglio series; Pyruvate metabolism; Glyoxylate and dicarboxylate metabolism; Propanoate metabolism; Butanoate metabolism; One carbon pool by folate; Thiamine metabolism; Riboflavin metabolism; Vitamin B6 metabolism; Nicotinate and nicotinamide metabolism; Pantothenate and CoA biosynthesis; Biotin metabolism; Lipoic acid metabolism; Folate biosynthesis; Retinol metabolism; Porphyrin metabolism; Terpenoid backbone biosynthesis; Nitrogen metabolism; Sulfur metabolism; Metabolism of xenobiotics by cytochrome P450; Insect hormone biosynthesis; Drug metabolism - cytochrome P450; Drug metabolism - other enzymes; Biosynthesis of unsaturated fatty acids
